Purine metabolism in Homo sapiens (part 2 of 2)
Subsystem of ecModel_batch (SysBioChalmers/EnzymeConstrained_humanModels), a genome-scale metabolic model of Homo sapiens. It holds 446 reactions and 94 genes.

239. (arm) (arm_HMR_4632)
   dAMP + H2O -> pmet_HMR_4632  (cytosol)
   Genes: NT5C2 or NT5C3A or NT5C or NT5E or NT5C3B or RBAK or NT5M

240. (No1) (HMR_4632No1)
   9.6117e-07 prot_P49902 [extracellular] + pmet_HMR_4632 [cytosol] -> deoxyadenosine [cytosol] + Pi [cytosol]
   Genes: NT5C2

241. (No2) (HMR_4632No2)
   9.6117e-07 prot_Q9H0P0 [extracellular] + pmet_HMR_4632 [cytosol] -> deoxyadenosine [cytosol] + Pi [cytosol]
   Genes: NT5C3A

242. (No3) (HMR_4632No3)
   2.8607e-07 prot_Q8TCD5 [extracellular] + pmet_HMR_4632 [cytosol] -> deoxyadenosine [cytosol] + Pi [cytosol]
   Genes: NT5C

243. (No4) (HMR_4632No4)
   9.6117e-07 prot_P21589 [extracellular] + pmet_HMR_4632 [cytosol] -> deoxyadenosine [cytosol] + Pi [cytosol]
   Genes: NT5E

244. (No5) (HMR_4632No5)
   9.6117e-07 prot_Q969T7 [extracellular] + pmet_HMR_4632 [cytosol] -> deoxyadenosine [cytosol] + Pi [cytosol]
   Genes: NT5C3B

245. (No6) (HMR_4632No6)
   2.8607e-07 prot_Q9NYW8 [extracellular] + pmet_HMR_4632 [cytosol] -> deoxyadenosine [cytosol] + Pi [cytosol]
   Genes: RBAK

246. (No7) (HMR_4632No7)
   2.8607e-07 prot_Q9NPB1 [extracellular] + pmet_HMR_4632 [cytosol] -> deoxyadenosine [cytosol] + Pi [cytosol]
   Genes: NT5M

247. (reversible) (arm) (arm_HMR_4480_REV)
   ATP + dAMP -> pmet_HMR_4480_REV  (cytosol)
   Genes: AK2 or ACADVL or AK6 or ACOX3 or AK1 or ACADM or AK7 or AK3 or ACAD8 or AK5 or AK9 or AK4 or ACAD9

248. (reversible) (No1) (HMR_4480_REVNo1)
   3.1584e-07 prot_P54819 [extracellular] + pmet_HMR_4480_REV [cytosol] -> ADP [cytosol] + dADP [cytosol]
   Genes: AK2

249. (reversible) (arm) (arm_HMR_4044_REV)
   ATP + dADP -> pmet_HMR_4044_REV  (cytosol)
   Genes: NME1-NME2 or NME3 or NME4 or NME5 or NME7 or NME6 or NME1 or NME2

250. (reversible) (No1) (HMR_4044_REVNo1)
   1.0522e-06 prot_Q13232 [extracellular] + pmet_HMR_4044_REV [cytosol] -> ADP [cytosol] + dATP [cytosol]
   Genes: NME3

251. (arm) (arm_HMR_4493)
   dATP + mannose -> pmet_HMR_4493  (cytosol)
   Genes: HKDC1 or HK1 or HK2

252. (No1) (HMR_4493No1)
   2.7503e-06 prot_Q2TB90 [extracellular] + pmet_HMR_4493 [cytosol] -> dADP [cytosol] + H+ [cytosol] + mannose-6-phosphate [cytosol]
   Genes: HKDC1

253. (No2) (HMR_4493No2)
   2.7503e-06 prot_P19367 [extracellular] + pmet_HMR_4493 [cytosol] -> dADP [cytosol] + H+ [cytosol] + mannose-6-phosphate [cytosol]
   Genes: HK1

254. (No3) (HMR_4493No3)
   2.7503e-06 prot_P52789 [extracellular] + pmet_HMR_4493 [cytosol] -> dADP [cytosol] + H+ [cytosol] + mannose-6-phosphate [cytosol]
   Genes: HK2

255. (arm) (arm_HMR_4496)
   dATP + glucosamine -> pmet_HMR_4496  (cytosol)
   Genes: HKDC1 or HK1 or HK2

256. (No1) (HMR_4496No1)
   2.7503e-06 prot_Q2TB90 [extracellular] + pmet_HMR_4496 [cytosol] -> dADP [cytosol] + glucosamine-6-phosphate [cytosol] + H+ [cytosol]
   Genes: HKDC1

257. (No2) (HMR_4496No2)
   2.7503e-06 prot_P19367 [extracellular] + pmet_HMR_4496 [cytosol] -> dADP [cytosol] + glucosamine-6-phosphate [cytosol] + H+ [cytosol]
   Genes: HK1

258. (No3) (HMR_4496No3)
   2.7503e-06 prot_P52789 [extracellular] + pmet_HMR_4496 [cytosol] -> dADP [cytosol] + glucosamine-6-phosphate [cytosol] + H+ [cytosol]
   Genes: HK2

259. (arm) (arm_HMR_4044)
   ADP + dATP -> pmet_HMR_4044  (cytosol)
   Genes: NME1-NME2 or NME3 or NME4 or NME5 or NME7 or NME6 or NME1 or NME2

260. (No1) (HMR_4044No1)
   1.9841e-07 prot_Q13232 [extracellular] + pmet_HMR_4044 [cytosol] -> ATP [cytosol] + dADP [cytosol]
   Genes: NME3

261. (No2) (HMR_4044No2)
   1.9841e-07 prot_O00746 [extracellular] + pmet_HMR_4044 [cytosol] -> ATP [cytosol] + dADP [cytosol]
   Genes: NME4

262. (No3) (HMR_4044No3)
   1.9841e-07 prot_P56597 [extracellular] + pmet_HMR_4044 [cytosol] -> ATP [cytosol] + dADP [cytosol]
   Genes: NME5

263. (No4) (HMR_4044No4)
   1.9841e-07 prot_Q9Y5B8 [extracellular] + pmet_HMR_4044 [cytosol] -> ATP [cytosol] + dADP [cytosol]
   Genes: NME7

264. (No5) (HMR_4044No5)
   1.9841e-07 prot_O75414 [extracellular] + pmet_HMR_4044 [cytosol] -> ATP [cytosol] + dADP [cytosol]
   Genes: NME6

265. (No6) (HMR_4044No6)
   1.9841e-07 prot_P15531 [extracellular] + pmet_HMR_4044 [cytosol] -> ATP [cytosol] + dADP [cytosol]
   Genes: NME1

266. (No7) (HMR_4044No7)
   1.9841e-07 prot_P22392 [extracellular] + pmet_HMR_4044 [cytosol] -> ATP [cytosol] + dADP [cytosol]
   Genes: NME2

267. (reversible) (No2) (HMR_4044_REVNo2)
   1.0522e-06 prot_O00746 [extracellular] + pmet_HMR_4044_REV [cytosol] -> ADP [cytosol] + dATP [cytosol]
   Genes: NME4

268. (reversible) (No3) (HMR_4044_REVNo3)
   1.0522e-06 prot_P56597 [extracellular] + pmet_HMR_4044_REV [cytosol] -> ADP [cytosol] + dATP [cytosol]
   Genes: NME5

269. (reversible) (No4) (HMR_4044_REVNo4)
   1.0522e-06 prot_Q9Y5B8 [extracellular] + pmet_HMR_4044_REV [cytosol] -> ADP [cytosol] + dATP [cytosol]
   Genes: NME7

270. (reversible) (No5) (HMR_4044_REVNo5)
   1.0522e-06 prot_O75414 [extracellular] + pmet_HMR_4044_REV [cytosol] -> ADP [cytosol] + dATP [cytosol]
   Genes: NME6

271. (reversible) (No6) (HMR_4044_REVNo6)
   1.0522e-06 prot_P15531 [extracellular] + pmet_HMR_4044_REV [cytosol] -> ADP [cytosol] + dATP [cytosol]
   Genes: NME1

272. (reversible) (No7) (HMR_4044_REVNo7)
   1.0522e-06 prot_P22392 [extracellular] + pmet_HMR_4044_REV [cytosol] -> ADP [cytosol] + dATP [cytosol]
   Genes: NME2

273. (reversible) (No2) (HMR_4480_REVNo2)
   6.825e-06 prot_P49748 [extracellular] + pmet_HMR_4480_REV [cytosol] -> ADP [cytosol] + dADP [cytosol]
   Genes: ACADVL

274. (reversible) (No3) (HMR_4480_REVNo3)
   3.1584e-07 prot_Q9Y3D8 [extracellular] + pmet_HMR_4480_REV [cytosol] -> ADP [cytosol] + dADP [cytosol]
   Genes: AK6

275. (reversible) (No4) (HMR_4480_REVNo4)
   12.8601 prot_O15254 [extracellular] + pmet_HMR_4480_REV [cytosol] -> ADP [cytosol] + dADP [cytosol]
   Genes: ACOX3

276. (reversible) (No5) (HMR_4480_REVNo5)
   3.1584e-07 prot_P00568 [extracellular] + pmet_HMR_4480_REV [cytosol] -> ADP [cytosol] + dADP [cytosol]
   Genes: AK1

277. (reversible) (No6) (HMR_4480_REVNo6)
   1.4468e-05 prot_P11310 [extracellular] + pmet_HMR_4480_REV [cytosol] -> ADP [cytosol] + dADP [cytosol]
   Genes: ACADM

278. (reversible) (No7) (HMR_4480_REVNo7)
   3.1584e-07 prot_Q96M32 [extracellular] + pmet_HMR_4480_REV [cytosol] -> ADP [cytosol] + dADP [cytosol]
   Genes: AK7

279. (reversible) (No8) (HMR_4480_REVNo8)
   2.3742e-06 prot_Q9UIJ7 [extracellular] + pmet_HMR_4480_REV [cytosol] -> ADP [cytosol] + dADP [cytosol]
   Genes: AK3

280. (reversible) (No9) (HMR_4480_REVNo9)
   2.8637e-08 prot_Q9UKU7 [extracellular] + pmet_HMR_4480_REV [cytosol] -> ADP [cytosol] + dADP [cytosol]
   Genes: ACAD8

281. (reversible) (No10) (HMR_4480_REVNo10)
   3.1584e-07 prot_Q9Y6K8 [extracellular] + pmet_HMR_4480_REV [cytosol] -> ADP [cytosol] + dADP [cytosol]
   Genes: AK5

282. (reversible) (No11) (HMR_4480_REVNo11)
   5.5556e-07 prot_Q5TCS8 [extracellular] + pmet_HMR_4480_REV [cytosol] -> ADP [cytosol] + dADP [cytosol]
   Genes: AK9

283. (reversible) (No12) (HMR_4480_REVNo12)
   1.0522e-06 prot_P27144 [extracellular] + pmet_HMR_4480_REV [cytosol] -> ADP [cytosol] + dADP [cytosol]
   Genes: AK4

284. (reversible) (No13) (HMR_4480_REVNo13)
   2.8637e-08 prot_Q9H845 [extracellular] + pmet_HMR_4480_REV [cytosol] -> ADP [cytosol] + dADP [cytosol]
   Genes: ACAD9

285. (No2) (HMR_4480No2)
   pmet_HMR_4480 [cytosol] + 6.825e-06 prot_P49748 [extracellular] -> ATP [cytosol] + dAMP [cytosol]
   Genes: ACADVL

286. (No3) (HMR_4480No3)
   3.5476e-07 prot_Q9Y3D8 [extracellular] + pmet_HMR_4480 [cytosol] -> ATP [cytosol] + dAMP [cytosol]
   Genes: AK6

287. (No4) (HMR_4480No4)
   pmet_HMR_4480 [cytosol] + 12.8601 prot_O15254 [extracellular] -> ATP [cytosol] + dAMP [cytosol]
   Genes: ACOX3

288. (No5) (HMR_4480No5)
   3.5476e-07 prot_P00568 [extracellular] + pmet_HMR_4480 [cytosol] -> ATP [cytosol] + dAMP [cytosol]
   Genes: AK1

289. (No6) (HMR_4480No6)
   1.4468e-05 prot_P11310 [extracellular] + pmet_HMR_4480 [cytosol] -> ATP [cytosol] + dAMP [cytosol]
   Genes: ACADM

290. (No7) (HMR_4480No7)
   3.5476e-07 prot_Q96M32 [extracellular] + pmet_HMR_4480 [cytosol] -> ATP [cytosol] + dAMP [cytosol]
   Genes: AK7

291. (No8) (HMR_4480No8)
   2.3742e-06 prot_Q9UIJ7 [extracellular] + pmet_HMR_4480 [cytosol] -> ATP [cytosol] + dAMP [cytosol]
   Genes: AK3

292. (No9) (HMR_4480No9)
   2.8637e-08 prot_Q9UKU7 [extracellular] + pmet_HMR_4480 [cytosol] -> ATP [cytosol] + dAMP [cytosol]
   Genes: ACAD8

293. (No10) (HMR_4480No10)
   3.5476e-07 prot_Q9Y6K8 [extracellular] + pmet_HMR_4480 [cytosol] -> ATP [cytosol] + dAMP [cytosol]
   Genes: AK5

294. (No11) (HMR_4480No11)
   5.5556e-07 prot_Q5TCS8 [extracellular] + pmet_HMR_4480 [cytosol] -> ATP [cytosol] + dAMP [cytosol]
   Genes: AK9

295. (No12) (HMR_4480No12)
   1.9841e-07 prot_P27144 [extracellular] + pmet_HMR_4480 [cytosol] -> ATP [cytosol] + dAMP [cytosol]
   Genes: AK4

296. (No13) (HMR_4480No13)
   2.8637e-08 prot_Q9H845 [extracellular] + pmet_HMR_4480 [cytosol] -> ATP [cytosol] + dAMP [cytosol]
   Genes: ACAD9

297. (No2) (HMR_4489No2)
   2.7503e-06 prot_P19367 [extracellular] + pmet_HMR_4489 [cytosol] -> dADP [cytosol] + fructose-6-phosphate [cytosol] + H+ [cytosol]
   Genes: HK1

298. (No3) (HMR_4489No3)
   2.7503e-06 prot_P52789 [extracellular] + pmet_HMR_4489 [cytosol] -> dADP [cytosol] + fructose-6-phosphate [cytosol] + H+ [cytosol]
   Genes: HK2

299. (No2) (HMR_4487No2)
   2.7503e-06 prot_P19367 [extracellular] + pmet_HMR_4487 [cytosol] -> dADP [cytosol] + glucose-6-phosphate [cytosol] + H+ [cytosol]
   Genes: HK1

300. (No3) (HMR_4487No3)
   2.7503e-06 prot_P52789 [extracellular] + pmet_HMR_4487 [cytosol] -> dADP [cytosol] + glucose-6-phosphate [cytosol] + H+ [cytosol]
   Genes: HK2

301. (No2) (HMR_4611No2)
   pmet_HMR_4611 [cytosol] + 0.00095785 prot_P23921 [extracellular] + 0.00095785 prot_P31350 [extracellular] + 0.00095785 prot_Q7LG56 [extracellular] + 0.00095785 prot_P10599 [extracellular] -> dATP [cytosol] + H2O [cytosol] + oxidized thioredoxin [cytosol]
   Genes: RRM2B and TXN and RRM1 and RRM2

302. (arm) (arm_HMR_4612)
   ADP + thioredoxin -> pmet_HMR_4612  (cytosol)
   Genes: (RRM2B and TXN2 and RRM1 and RRM2) or (RRM2B and TXN and RRM1 and RRM2)

303. (No1) (HMR_4612No1)
   0.00095785 prot_P23921 [extracellular] + 0.00095785 prot_P31350 [extracellular] + 0.00095785 prot_Q7LG56 [extracellular] + 0.00095785 prot_Q99757 [extracellular] + pmet_HMR_4612 [cytosol] -> dADP [cytosol] + H2O [cytosol] + oxidized thioredoxin [cytosol]
   Genes: RRM2B and TXN2 and RRM1 and RRM2

304. (No2) (HMR_4612No2)
   0.00095785 prot_P23921 [extracellular] + 0.00095785 prot_P31350 [extracellular] + 0.00095785 prot_Q7LG56 [extracellular] + 0.00095785 prot_P10599 [extracellular] + pmet_HMR_4612 [cytosol] -> dADP [cytosol] + H2O [cytosol] + oxidized thioredoxin [cytosol]
   Genes: RRM2B and TXN and RRM1 and RRM2

305. (arm) (arm_HMR_4614)
   GTP + thioredoxin -> pmet_HMR_4614  (cytosol)
   Genes: (RRM2B and TXN2 and RRM1 and RRM2) or (RRM2B and TXN and RRM1 and RRM2)

306. (No1) (HMR_4614No1)
   0.00095785 prot_P23921 [extracellular] + 0.00095785 prot_P31350 [extracellular] + 0.00095785 prot_Q7LG56 [extracellular] + 0.00095785 prot_Q99757 [extracellular] + pmet_HMR_4614 [cytosol] -> dGTP [cytosol] + H2O [cytosol] + oxidized thioredoxin [cytosol]
   Genes: RRM2B and TXN2 and RRM1 and RRM2

307. (No2) (HMR_4614No2)
   0.00095785 prot_P23921 [extracellular] + 0.00095785 prot_P31350 [extracellular] + 0.00095785 prot_Q7LG56 [extracellular] + 0.00095785 prot_P10599 [extracellular] + pmet_HMR_4614 [cytosol] -> dGTP [cytosol] + H2O [cytosol] + oxidized thioredoxin [cytosol]
   Genes: RRM2B and TXN and RRM1 and RRM2

308. (arm) (arm_HMR_4615)
   GDP + thioredoxin -> pmet_HMR_4615  (cytosol)
   Genes: (RRM2B and TXN2 and RRM1 and RRM2) or (RRM2B and TXN and RRM1 and RRM2)

309. (No1) (HMR_4615No1)
   0.00095785 prot_P23921 [extracellular] + 0.00095785 prot_P31350 [extracellular] + 0.00095785 prot_Q7LG56 [extracellular] + 0.00095785 prot_Q99757 [extracellular] + pmet_HMR_4615 [cytosol] -> dGDP [cytosol] + H2O [cytosol] + oxidized thioredoxin [cytosol]
   Genes: RRM2B and TXN2 and RRM1 and RRM2

310. (No2) (HMR_4615No2)
   0.00095785 prot_P23921 [extracellular] + 0.00095785 prot_P31350 [extracellular] + 0.00095785 prot_Q7LG56 [extracellular] + 0.00095785 prot_P10599 [extracellular] + pmet_HMR_4615 [cytosol] -> dGDP [cytosol] + H2O [cytosol] + oxidized thioredoxin [cytosol]
   Genes: RRM2B and TXN and RRM1 and RRM2

311. (arm) (arm_HMR_4617)
   CTP + thioredoxin -> pmet_HMR_4617  (cytosol)
   Genes: (RRM2B and TXN2 and RRM1 and RRM2) or (RRM2B and TXN and RRM1 and RRM2)

312. (No1) (HMR_4617No1)
   0.00095785 prot_P23921 [extracellular] + 0.00095785 prot_P31350 [extracellular] + 0.00095785 prot_Q7LG56 [extracellular] + 0.00095785 prot_Q99757 [extracellular] + pmet_HMR_4617 [cytosol] -> dCTP [cytosol] + H2O [cytosol] + oxidized thioredoxin [cytosol]
   Genes: RRM2B and TXN2 and RRM1 and RRM2

313. (No2) (HMR_4617No2)
   0.00095785 prot_P23921 [extracellular] + 0.00095785 prot_P31350 [extracellular] + 0.00095785 prot_Q7LG56 [extracellular] + 0.00095785 prot_P10599 [extracellular] + pmet_HMR_4617 [cytosol] -> dCTP [cytosol] + H2O [cytosol] + oxidized thioredoxin [cytosol]
   Genes: RRM2B and TXN and RRM1 and RRM2

314. (arm) (arm_HMR_4618)
   thioredoxin + UTP -> pmet_HMR_4618  (cytosol)
   Genes: (RRM2B and TXN2 and RRM1 and RRM2) or (RRM2B and TXN and RRM1 and RRM2)

315. (No1) (HMR_4618No1)
   0.00095785 prot_P23921 [extracellular] + 0.00095785 prot_P31350 [extracellular] + 0.00095785 prot_Q7LG56 [extracellular] + 0.00095785 prot_Q99757 [extracellular] + pmet_HMR_4618 [cytosol] -> dUTP [cytosol] + H2O [cytosol] + oxidized thioredoxin [cytosol]
   Genes: RRM2B and TXN2 and RRM1 and RRM2

316. (No2) (HMR_4618No2)
   0.00095785 prot_P23921 [extracellular] + 0.00095785 prot_P31350 [extracellular] + 0.00095785 prot_Q7LG56 [extracellular] + 0.00095785 prot_P10599 [extracellular] + pmet_HMR_4618 [cytosol] -> dUTP [cytosol] + H2O [cytosol] + oxidized thioredoxin [cytosol]
   Genes: RRM2B and TXN and RRM1 and RRM2

317. (arm) (arm_HMR_4619)
   CDP + thioredoxin -> pmet_HMR_4619  (cytosol)
   Genes: (RRM2B and TXN2 and RRM1 and RRM2) or (RRM2B and TXN and RRM1 and RRM2)

318. (No1) (HMR_4619No1)
   0.00095785 prot_P23921 [extracellular] + 0.00095785 prot_P31350 [extracellular] + 0.00095785 prot_Q7LG56 [extracellular] + 0.00095785 prot_Q99757 [extracellular] + pmet_HMR_4619 [cytosol] -> dCDP [cytosol] + H2O [cytosol] + oxidized thioredoxin [cytosol]
   Genes: RRM2B and TXN2 and RRM1 and RRM2

319. (No2) (HMR_4619No2)
   0.00095785 prot_P23921 [extracellular] + 0.00095785 prot_P31350 [extracellular] + 0.00095785 prot_Q7LG56 [extracellular] + 0.00095785 prot_P10599 [extracellular] + pmet_HMR_4619 [cytosol] -> dCDP [cytosol] + H2O [cytosol] + oxidized thioredoxin [cytosol]
   Genes: RRM2B and TXN and RRM1 and RRM2

320. (arm) (arm_HMR_4621)
   thioredoxin + UDP -> pmet_HMR_4621  (cytosol)
   Genes: (RRM2B and TXN2 and RRM1 and RRM2) or (RRM2B and TXN and RRM1 and RRM2)

321. (No1) (HMR_4621No1)
   0.00095785 prot_P23921 [extracellular] + 0.00095785 prot_P31350 [extracellular] + 0.00095785 prot_Q7LG56 [extracellular] + 0.00095785 prot_Q99757 [extracellular] + pmet_HMR_4621 [cytosol] -> dUDP [cytosol] + H2O [cytosol] + oxidized thioredoxin [cytosol]
   Genes: RRM2B and TXN2 and RRM1 and RRM2

322. (No2) (HMR_4621No2)
   0.00095785 prot_P23921 [extracellular] + 0.00095785 prot_P31350 [extracellular] + 0.00095785 prot_Q7LG56 [extracellular] + 0.00095785 prot_P10599 [extracellular] + pmet_HMR_4621 [cytosol] -> dUDP [cytosol] + H2O [cytosol] + oxidized thioredoxin [cytosol]
   Genes: RRM2B and TXN and RRM1 and RRM2

323. (No1) (HMR_4808No1)
   ATP [cytosol] + glutamine [cytosol] + H2O [cytosol] + N-formyl-GAR [cytosol] + 0.0055556 prot_O15067 [extracellular] -> 5-phosphoribosylformylglycinamidine [cytosol] + ADP [cytosol] + glutamate [cytosol] + H+ [cytosol] + Pi [cytosol]
   Genes: PFAS

324. (No1) (HMR_4802No1)
   5-phosphoribosylformylglycinamidine [cytosol] + ATP [cytosol] + 3.7037e-05 prot_P22102 [extracellular] -> ADP [cytosol] + AIR [cytosol] + 2 H+ [cytosol] + Pi [cytosol]
   Genes: GART

325. (reversible) (No1) (HMR_4804_REVNo1)
   AIR [cytosol] + CO2 [cytosol] + 3.6075e-06 prot_P22234 [extracellular] -> 5-phosphoribosyl-4-carboxy-5-aminoimidazole [cytosol] + H+ [cytosol]
   Genes: PAICS

326. (No1) (HMR_4804No1)
   5-phosphoribosyl-4-carboxy-5-aminoimidazole [cytosol] + H+ [cytosol] + 6.9444e-06 prot_P22234 [extracellular] -> AIR [cytosol] + CO2 [cytosol]
   Genes: PAICS

327. (No1) (HMR_4810No1)
   5-phosphoribosyl-4-carboxy-5-aminoimidazole [cytosol] + aspartate [cytosol] + ATP [cytosol] + 6.9444e-06 prot_P22234 [extracellular] -> ADP [cytosol] + H+ [cytosol] + Pi [cytosol] + SAICAR [cytosol]
   Genes: PAICS

328. (arm) (arm_HMR_5301)
   GTP + uridine -> pmet_HMR_5301  (cytosol)
   Genes: UCK1 or UCK2 or UCKL1

329. (No1) (HMR_5301No1)
   pmet_HMR_5301 [cytosol] + 8.6806e-05 prot_Q9HA47 [extracellular] -> GDP [cytosol] + H+ [cytosol] + UMP [cytosol]
   Genes: UCK1

330. (No2) (HMR_5301No2)
   pmet_HMR_5301 [cytosol] + 8.6806e-05 prot_Q9BZX2 [extracellular] -> GDP [cytosol] + H+ [cytosol] + UMP [cytosol]
   Genes: UCK2

331. (No3) (HMR_5301No3)
   pmet_HMR_5301 [cytosol] + 8.6806e-05 prot_Q9NWZ5 [extracellular] -> GDP [cytosol] + H+ [cytosol] + UMP [cytosol]
   Genes: UCKL1

332. (arm) (arm_HMR_7144)
   ADP-ribose + H2O -> pmet_HMR_7144  (cytosol)
   Genes: TRPM2 or NUDT5 or ADPRM or NUDT9

333. (No1) (HMR_7144No1)
   pmet_HMR_7144 [cytosol] + 7.9365e-06 prot_O94759 [extracellular] -> AMP [cytosol] + 2 H+ [cytosol] + ribose-5-phosphate [cytosol]
   Genes: TRPM2

334. (No2) (HMR_7144No2)
   pmet_HMR_7144 [cytosol] + 7.9365e-06 prot_Q9UKK9 [extracellular] -> AMP [cytosol] + 2 H+ [cytosol] + ribose-5-phosphate [cytosol]
   Genes: NUDT5

335. (No3) (HMR_7144No3)
   pmet_HMR_7144 [cytosol] + 7.9365e-06 prot_Q3LIE5 [extracellular] -> AMP [cytosol] + 2 H+ [cytosol] + ribose-5-phosphate [cytosol]
   Genes: ADPRM

336. (No4) (HMR_7144No4)
   pmet_HMR_7144 [cytosol] + 7.9365e-06 prot_Q9BW91 [extracellular] -> AMP [cytosol] + 2 H+ [cytosol] + ribose-5-phosphate [cytosol]
   Genes: NUDT9

337. (arm) (arm_HMR_4016)
   ADP + GTP -> pmet_HMR_4016  (cytosol)
   Genes: NME1-NME2 or NME3 or NME4 or NME5 or NME7 or NME6 or NME1 or NME2

338. (No1) (HMR_4016No1)
   pmet_HMR_4016 [cytosol] + 5.623e-06 prot_Q13232 [extracellular] -> ATP [cytosol] + GDP [cytosol]
   Genes: NME3

339. (No2) (HMR_4016No2)
   pmet_HMR_4016 [cytosol] + 5.623e-06 prot_O00746 [extracellular] -> ATP [cytosol] + GDP [cytosol]
   Genes: NME4

340. (No3) (HMR_4016No3)
   pmet_HMR_4016 [cytosol] + 5.623e-06 prot_P56597 [extracellular] -> ATP [cytosol] + GDP [cytosol]
   Genes: NME5

341. (No4) (HMR_4016No4)
   pmet_HMR_4016 [cytosol] + 5.623e-06 prot_Q9Y5B8 [extracellular] -> ATP [cytosol] + GDP [cytosol]
   Genes: NME7

342. (No5) (HMR_4016No5)
   pmet_HMR_4016 [cytosol] + 5.623e-06 prot_O75414 [extracellular] -> ATP [cytosol] + GDP [cytosol]
   Genes: NME6

343. (No6) (HMR_4016No6)
   pmet_HMR_4016 [cytosol] + 5.623e-06 prot_P15531 [extracellular] -> ATP [cytosol] + GDP [cytosol]
   Genes: NME1

344. (No7) (HMR_4016No7)
   pmet_HMR_4016 [cytosol] + 5.623e-06 prot_P22392 [extracellular] -> ATP [cytosol] + GDP [cytosol]
   Genes: NME2

345. (arm) (arm_HMR_4018)
   ADP + GTP -> pmet_HMR_4018  (mitochondria)
   Genes: NME1-NME2 or NME3 or NME4 or NME5 or NME7 or NME6 or NME1 or NME2

346. (No1) (HMR_4018No1)
   5.623e-06 prot_Q13232 [extracellular] + pmet_HMR_4018 [mitochondria] -> ATP [mitochondria] + GDP [mitochondria]
   Genes: NME3

347. (No2) (HMR_4018No2)
   5.623e-06 prot_O00746 [extracellular] + pmet_HMR_4018 [mitochondria] -> ATP [mitochondria] + GDP [mitochondria]
   Genes: NME4

348. (No3) (HMR_4018No3)
   5.623e-06 prot_P56597 [extracellular] + pmet_HMR_4018 [mitochondria] -> ATP [mitochondria] + GDP [mitochondria]
   Genes: NME5

349. (No4) (HMR_4018No4)
   5.623e-06 prot_Q9Y5B8 [extracellular] + pmet_HMR_4018 [mitochondria] -> ATP [mitochondria] + GDP [mitochondria]
   Genes: NME7

350. (No5) (HMR_4018No5)
   5.623e-06 prot_O75414 [extracellular] + pmet_HMR_4018 [mitochondria] -> ATP [mitochondria] + GDP [mitochondria]
   Genes: NME6

351. (No6) (HMR_4018No6)
   5.623e-06 prot_P15531 [extracellular] + pmet_HMR_4018 [mitochondria] -> ATP [mitochondria] + GDP [mitochondria]
   Genes: NME1

352. (No7) (HMR_4018No7)
   5.623e-06 prot_P22392 [extracellular] + pmet_HMR_4018 [mitochondria] -> ATP [mitochondria] + GDP [mitochondria]
   Genes: NME2

353. (arm) (arm_HMR_4420)
   ADP + dATP -> pmet_HMR_4420  (mitochondria)
   Genes: NME1-NME2 or NME3 or NME4 or NME5 or NME7 or NME6 or NME1 or NME2

354. (No1) (HMR_4420No1)
   1.9841e-07 prot_Q13232 [extracellular] + pmet_HMR_4420 [mitochondria] -> ATP [mitochondria] + dADP [mitochondria]
   Genes: NME3

355. (No2) (HMR_4420No2)
   1.9841e-07 prot_O00746 [extracellular] + pmet_HMR_4420 [mitochondria] -> ATP [mitochondria] + dADP [mitochondria]
   Genes: NME4

356. (No3) (HMR_4420No3)
   1.9841e-07 prot_P56597 [extracellular] + pmet_HMR_4420 [mitochondria] -> ATP [mitochondria] + dADP [mitochondria]
   Genes: NME5

357. (No4) (HMR_4420No4)
   1.9841e-07 prot_Q9Y5B8 [extracellular] + pmet_HMR_4420 [mitochondria] -> ATP [mitochondria] + dADP [mitochondria]
   Genes: NME7

358. (No5) (HMR_4420No5)
   1.9841e-07 prot_O75414 [extracellular] + pmet_HMR_4420 [mitochondria] -> ATP [mitochondria] + dADP [mitochondria]
   Genes: NME6

359. (No6) (HMR_4420No6)
   1.9841e-07 prot_P15531 [extracellular] + pmet_HMR_4420 [mitochondria] -> ATP [mitochondria] + dADP [mitochondria]
   Genes: NME1

360. (No7) (HMR_4420No7)
   1.9841e-07 prot_P22392 [extracellular] + pmet_HMR_4420 [mitochondria] -> ATP [mitochondria] + dADP [mitochondria]
   Genes: NME2

361. (arm) (arm_HMR_4572)
   ADP + dGTP -> pmet_HMR_4572  (mitochondria)
   Genes: NME1-NME2 or NME3 or NME4 or NME5 or NME7 or NME6 or NME1 or NME2

362. (No1) (HMR_4572No1)
   1.9841e-07 prot_Q13232 [extracellular] + pmet_HMR_4572 [mitochondria] -> ATP [mitochondria] + dGDP [mitochondria]
   Genes: NME3

363. (No2) (HMR_4572No2)
   1.9841e-07 prot_O00746 [extracellular] + pmet_HMR_4572 [mitochondria] -> ATP [mitochondria] + dGDP [mitochondria]
   Genes: NME4

364. (No3) (HMR_4572No3)
   1.9841e-07 prot_P56597 [extracellular] + pmet_HMR_4572 [mitochondria] -> ATP [mitochondria] + dGDP [mitochondria]
   Genes: NME5

365. (No4) (HMR_4572No4)
   1.9841e-07 prot_Q9Y5B8 [extracellular] + pmet_HMR_4572 [mitochondria] -> ATP [mitochondria] + dGDP [mitochondria]
   Genes: NME7

366. (No5) (HMR_4572No5)
   1.9841e-07 prot_O75414 [extracellular] + pmet_HMR_4572 [mitochondria] -> ATP [mitochondria] + dGDP [mitochondria]
   Genes: NME6

367. (No6) (HMR_4572No6)
   1.9841e-07 prot_P15531 [extracellular] + pmet_HMR_4572 [mitochondria] -> ATP [mitochondria] + dGDP [mitochondria]
   Genes: NME1

368. (No7) (HMR_4572No7)
   1.9841e-07 prot_P22392 [extracellular] + pmet_HMR_4572 [mitochondria] -> ATP [mitochondria] + dGDP [mitochondria]
   Genes: NME2

369. (reversible) (arm) (arm_HMR_4002_REV)
   AMP + ATP -> pmet_HMR_4002_REV  (cytosol)
   Genes: AK2 or AK6 or AK1 or AK7 or AK3 or AK5 or AK9 or AK4 or TAF9

370. (reversible) (No1) (HMR_4002_REVNo1)
   3.1584e-07 prot_P54819 [extracellular] + pmet_HMR_4002_REV [cytosol] -> 2 ADP [cytosol]
   Genes: AK2

371. (reversible) (No2) (HMR_4002_REVNo2)
   3.1584e-07 prot_Q9Y3D8 [extracellular] + pmet_HMR_4002_REV [cytosol] -> 2 ADP [cytosol]
   Genes: AK6

372. (reversible) (No3) (HMR_4002_REVNo3)
   3.1584e-07 prot_P00568 [extracellular] + pmet_HMR_4002_REV [cytosol] -> 2 ADP [cytosol]
   Genes: AK1

373. (reversible) (No4) (HMR_4002_REVNo4)
   3.1584e-07 prot_Q96M32 [extracellular] + pmet_HMR_4002_REV [cytosol] -> 2 ADP [cytosol]
   Genes: AK7

374. (reversible) (No5) (HMR_4002_REVNo5)
   2.3742e-06 prot_Q9UIJ7 [extracellular] + pmet_HMR_4002_REV [cytosol] -> 2 ADP [cytosol]
   Genes: AK3

375. (reversible) (No6) (HMR_4002_REVNo6)
   3.1584e-07 prot_Q9Y6K8 [extracellular] + pmet_HMR_4002_REV [cytosol] -> 2 ADP [cytosol]
   Genes: AK5

376. (reversible) (No7) (HMR_4002_REVNo7)
   1.0522e-06 prot_Q5TCS8 [extracellular] + pmet_HMR_4002_REV [cytosol] -> 2 ADP [cytosol]
   Genes: AK9

377. (reversible) (No8) (HMR_4002_REVNo8)
   1.0522e-06 prot_P27144 [extracellular] + pmet_HMR_4002_REV [cytosol] -> 2 ADP [cytosol]
   Genes: AK4

378. (reversible) (arm) (arm_HMR_4004_REV)
   AMP + ATP -> pmet_HMR_4004_REV  (mitochondria)
   Genes: AK2 or AK6 or AK1 or AK7 or AK3 or AK5 or AK9 or AK4 or TAF9

379. (reversible) (No1) (HMR_4004_REVNo1)
   3.1584e-07 prot_P54819 [extracellular] + pmet_HMR_4004_REV [mitochondria] -> 2 ADP [mitochondria]
   Genes: AK2

380. (reversible) (No2) (HMR_4004_REVNo2)
   3.1584e-07 prot_Q9Y3D8 [extracellular] + pmet_HMR_4004_REV [mitochondria] -> 2 ADP [mitochondria]
   Genes: AK6

381. (reversible) (No3) (HMR_4004_REVNo3)
   3.1584e-07 prot_P00568 [extracellular] + pmet_HMR_4004_REV [mitochondria] -> 2 ADP [mitochondria]
   Genes: AK1

382. (reversible) (No4) (HMR_4004_REVNo4)
   3.1584e-07 prot_Q96M32 [extracellular] + pmet_HMR_4004_REV [mitochondria] -> 2 ADP [mitochondria]
   Genes: AK7

383. (reversible) (No5) (HMR_4004_REVNo5)
   2.3742e-06 prot_Q9UIJ7 [extracellular] + pmet_HMR_4004_REV [mitochondria] -> 2 ADP [mitochondria]
   Genes: AK3

384. (reversible) (No6) (HMR_4004_REVNo6)
   3.1584e-07 prot_Q9Y6K8 [extracellular] + pmet_HMR_4004_REV [mitochondria] -> 2 ADP [mitochondria]
   Genes: AK5

385. (reversible) (No7) (HMR_4004_REVNo7)
   1.0522e-06 prot_Q5TCS8 [extracellular] + pmet_HMR_4004_REV [mitochondria] -> 2 ADP [mitochondria]
   Genes: AK9

386. (reversible) (No8) (HMR_4004_REVNo8)
   1.0522e-06 prot_P27144 [extracellular] + pmet_HMR_4004_REV [mitochondria] -> 2 ADP [mitochondria]
   Genes: AK4

387. (reversible) (arm) (arm_HMR_4016_REV)
   ATP + GDP -> pmet_HMR_4016_REV  (cytosol)
   Genes: NME1-NME2 or NME3 or NME4 or NME5 or NME7 or NME6 or NME1 or NME2

388. (reversible) (No1) (HMR_4016_REVNo1)
   1.0522e-06 prot_Q13232 [extracellular] + pmet_HMR_4016_REV [cytosol] -> ADP [cytosol] + GTP [cytosol]
   Genes: NME3

389. (reversible) (No2) (HMR_4016_REVNo2)
   1.0522e-06 prot_O00746 [extracellular] + pmet_HMR_4016_REV [cytosol] -> ADP [cytosol] + GTP [cytosol]
   Genes: NME4

390. (reversible) (No3) (HMR_4016_REVNo3)
   1.0522e-06 prot_P56597 [extracellular] + pmet_HMR_4016_REV [cytosol] -> ADP [cytosol] + GTP [cytosol]
   Genes: NME5

391. (reversible) (No4) (HMR_4016_REVNo4)
   1.0522e-06 prot_Q9Y5B8 [extracellular] + pmet_HMR_4016_REV [cytosol] -> ADP [cytosol] + GTP [cytosol]
   Genes: NME7

392. (reversible) (No5) (HMR_4016_REVNo5)
   1.0522e-06 prot_O75414 [extracellular] + pmet_HMR_4016_REV [cytosol] -> ADP [cytosol] + GTP [cytosol]
   Genes: NME6

393. (reversible) (No6) (HMR_4016_REVNo6)
   1.0522e-06 prot_P15531 [extracellular] + pmet_HMR_4016_REV [cytosol] -> ADP [cytosol] + GTP [cytosol]
   Genes: NME1

394. (reversible) (No7) (HMR_4016_REVNo7)
   1.0522e-06 prot_P22392 [extracellular] + pmet_HMR_4016_REV [cytosol] -> ADP [cytosol] + GTP [cytosol]
   Genes: NME2

395. (reversible) (arm) (arm_HMR_4018_REV)
   ATP + GDP -> pmet_HMR_4018_REV  (mitochondria)
   Genes: NME1-NME2 or NME3 or NME4 or NME5 or NME7 or NME6 or NME1 or NME2

396. (reversible) (No1) (HMR_4018_REVNo1)
   1.0522e-06 prot_Q13232 [extracellular] + pmet_HMR_4018_REV [mitochondria] -> ADP [mitochondria] + GTP [mitochondria]
   Genes: NME3

397. (reversible) (No2) (HMR_4018_REVNo2)
   1.0522e-06 prot_O00746 [extracellular] + pmet_HMR_4018_REV [mitochondria] -> ADP [mitochondria] + GTP [mitochondria]
   Genes: NME4

398. (reversible) (No3) (HMR_4018_REVNo3)
   1.0522e-06 prot_P56597 [extracellular] + pmet_HMR_4018_REV [mitochondria] -> ADP [mitochondria] + GTP [mitochondria]
   Genes: NME5

399. (reversible) (No4) (HMR_4018_REVNo4)
   1.0522e-06 prot_Q9Y5B8 [extracellular] + pmet_HMR_4018_REV [mitochondria] -> ADP [mitochondria] + GTP [mitochondria]
   Genes: NME7

400. (reversible) (No5) (HMR_4018_REVNo5)
   1.0522e-06 prot_O75414 [extracellular] + pmet_HMR_4018_REV [mitochondria] -> ADP [mitochondria] + GTP [mitochondria]
   Genes: NME6

401. (reversible) (No6) (HMR_4018_REVNo6)
   1.0522e-06 prot_P15531 [extracellular] + pmet_HMR_4018_REV [mitochondria] -> ADP [mitochondria] + GTP [mitochondria]
   Genes: NME1

402. (reversible) (No7) (HMR_4018_REVNo7)
   1.0522e-06 prot_P22392 [extracellular] + pmet_HMR_4018_REV [mitochondria] -> ADP [mitochondria] + GTP [mitochondria]
   Genes: NME2

403. (arm) (arm_HMR_4486)
   glucose + ITP -> pmet_HMR_4486  (cytosol)
   Genes: HKDC1 or HK1 or HK2

404. (No1) (HMR_4486No1)
   2.7503e-06 prot_Q2TB90 [extracellular] + pmet_HMR_4486 [cytosol] -> glucose-6-phosphate [cytosol] + H+ [cytosol] + IDP [cytosol]
   Genes: HKDC1

405. (reversible) (arm) (arm_HMR_4291_REV)
   ATP + IDP -> pmet_HMR_4291_REV  (cytosol)
   Genes: NME1-NME2 or NME3 or NME4 or NME5 or NME7 or NME6 or NME1 or NME2

406. (reversible) (No1) (HMR_4291_REVNo1)
   1.0522e-06 prot_Q13232 [extracellular] + pmet_HMR_4291_REV [cytosol] -> ADP [cytosol] + ITP [cytosol]
   Genes: NME3

407. (arm) (arm_HMR_4488)
   fructose + ITP -> pmet_HMR_4488  (cytosol)
   Genes: HKDC1 or HK1 or HK2

408. (No1) (HMR_4488No1)
   2.7503e-06 prot_Q2TB90 [extracellular] + pmet_HMR_4488 [cytosol] -> fructose-6-phosphate [cytosol] + H+ [cytosol] + IDP [cytosol]
   Genes: HKDC1

409. (No2) (HMR_4488No2)
   2.7503e-06 prot_P19367 [extracellular] + pmet_HMR_4488 [cytosol] -> fructose-6-phosphate [cytosol] + H+ [cytosol] + IDP [cytosol]
   Genes: HK1

410. (No3) (HMR_4488No3)
   2.7503e-06 prot_P52789 [extracellular] + pmet_HMR_4488 [cytosol] -> fructose-6-phosphate [cytosol] + H+ [cytosol] + IDP [cytosol]
   Genes: HK2

411. (arm) (arm_HMR_4492)
   ITP + mannose -> pmet_HMR_4492  (cytosol)
   Genes: HKDC1 or HK1 or HK2

412. (No1) (HMR_4492No1)
   2.7503e-06 prot_Q2TB90 [extracellular] + pmet_HMR_4492 [cytosol] -> H+ [cytosol] + IDP [cytosol] + mannose-6-phosphate [cytosol]
   Genes: HKDC1

413. (No2) (HMR_4492No2)
   2.7503e-06 prot_P19367 [extracellular] + pmet_HMR_4492 [cytosol] -> H+ [cytosol] + IDP [cytosol] + mannose-6-phosphate [cytosol]
   Genes: HK1

414. (No3) (HMR_4492No3)
   2.7503e-06 prot_P52789 [extracellular] + pmet_HMR_4492 [cytosol] -> H+ [cytosol] + IDP [cytosol] + mannose-6-phosphate [cytosol]
   Genes: HK2

415. (arm) (arm_HMR_4495)
   glucosamine + ITP -> pmet_HMR_4495  (cytosol)
   Genes: HKDC1 or HK1 or HK2

416. (No1) (HMR_4495No1)
   2.7503e-06 prot_Q2TB90 [extracellular] + pmet_HMR_4495 [cytosol] -> glucosamine-6-phosphate [cytosol] + H+ [cytosol] + IDP [cytosol]
   Genes: HKDC1

417. (No2) (HMR_4495No2)
   2.7503e-06 prot_P19367 [extracellular] + pmet_HMR_4495 [cytosol] -> glucosamine-6-phosphate [cytosol] + H+ [cytosol] + IDP [cytosol]
   Genes: HK1

418. (No3) (HMR_4495No3)
   2.7503e-06 prot_P52789 [extracellular] + pmet_HMR_4495 [cytosol] -> glucosamine-6-phosphate [cytosol] + H+ [cytosol] + IDP [cytosol]
   Genes: HK2

419. (arm) (arm_HMR_4291)
   ADP + ITP -> pmet_HMR_4291  (cytosol)
   Genes: NME1-NME2 or NME3 or NME4 or NME5 or NME7 or NME6 or NME1 or NME2

420. (No1) (HMR_4291No1)
   1.9841e-07 prot_Q13232 [extracellular] + pmet_HMR_4291 [cytosol] -> ATP [cytosol] + IDP [cytosol]
   Genes: NME3

421. (No2) (HMR_4291No2)
   1.9841e-07 prot_O00746 [extracellular] + pmet_HMR_4291 [cytosol] -> ATP [cytosol] + IDP [cytosol]
   Genes: NME4

422. (No3) (HMR_4291No3)
   1.9841e-07 prot_P56597 [extracellular] + pmet_HMR_4291 [cytosol] -> ATP [cytosol] + IDP [cytosol]
   Genes: NME5

423. (No4) (HMR_4291No4)
   1.9841e-07 prot_Q9Y5B8 [extracellular] + pmet_HMR_4291 [cytosol] -> ATP [cytosol] + IDP [cytosol]
   Genes: NME7

424. (No5) (HMR_4291No5)
   1.9841e-07 prot_O75414 [extracellular] + pmet_HMR_4291 [cytosol] -> ATP [cytosol] + IDP [cytosol]
   Genes: NME6

425. (No6) (HMR_4291No6)
   1.9841e-07 prot_P15531 [extracellular] + pmet_HMR_4291 [cytosol] -> ATP [cytosol] + IDP [cytosol]
   Genes: NME1

426. (No7) (HMR_4291No7)
   1.9841e-07 prot_P22392 [extracellular] + pmet_HMR_4291 [cytosol] -> ATP [cytosol] + IDP [cytosol]
   Genes: NME2

427. (reversible) (No2) (HMR_4291_REVNo2)
   1.0522e-06 prot_O00746 [extracellular] + pmet_HMR_4291_REV [cytosol] -> ADP [cytosol] + ITP [cytosol]
   Genes: NME4

428. (reversible) (No3) (HMR_4291_REVNo3)
   1.0522e-06 prot_P56597 [extracellular] + pmet_HMR_4291_REV [cytosol] -> ADP [cytosol] + ITP [cytosol]
   Genes: NME5

429. (reversible) (No4) (HMR_4291_REVNo4)
   1.0522e-06 prot_Q9Y5B8 [extracellular] + pmet_HMR_4291_REV [cytosol] -> ADP [cytosol] + ITP [cytosol]
   Genes: NME7

430. (reversible) (No5) (HMR_4291_REVNo5)
   1.0522e-06 prot_O75414 [extracellular] + pmet_HMR_4291_REV [cytosol] -> ADP [cytosol] + ITP [cytosol]
   Genes: NME6

431. (reversible) (No6) (HMR_4291_REVNo6)
   1.0522e-06 prot_P15531 [extracellular] + pmet_HMR_4291_REV [cytosol] -> ADP [cytosol] + ITP [cytosol]
   Genes: NME1

432. (reversible) (No7) (HMR_4291_REVNo7)
   1.0522e-06 prot_P22392 [extracellular] + pmet_HMR_4291_REV [cytosol] -> ADP [cytosol] + ITP [cytosol]
   Genes: NME2

433. (No2) (HMR_4486No2)
   2.7503e-06 prot_P19367 [extracellular] + pmet_HMR_4486 [cytosol] -> glucose-6-phosphate [cytosol] + H+ [cytosol] + IDP [cytosol]
   Genes: HK1

434. (No3) (HMR_4486No3)
   2.7503e-06 prot_P52789 [extracellular] + pmet_HMR_4486 [cytosol] -> glucose-6-phosphate [cytosol] + H+ [cytosol] + IDP [cytosol]
   Genes: HK2

435. (arm) (arm_HMR_6602)
   H2O2 + urate -> pmet_HMR_6602  (cytosol)
   Genes: PRDX6 or PXDN

436. (No1) (HMR_6602No1)
   pmet_HMR_6602 [cytosol] + 2.9026e-07 prot_P30041 [extracellular] -> alloxan [cytosol] + 2 H+ [cytosol] + urea [cytosol]
   Genes: PRDX6

437. (reversible) (arm) (arm_HMR_6602_REV)
   alloxan + 2 H+ + urea -> pmet_HMR_6602_REV  (cytosol)
   Genes: PRDX6 or PXDN

438. (reversible) (No1) (HMR_6602_REVNo1)
   1.3275e-08 prot_P30041 [extracellular] + pmet_HMR_6602_REV [cytosol] -> H2O2 [cytosol] + urate [cytosol]
   Genes: PRDX6

439. (reversible) (No2) (HMR_6602_REVNo2)
   2.0425e-05 prot_Q92626 [extracellular] + pmet_HMR_6602_REV [cytosol] -> H2O2 [cytosol] + urate [cytosol]
   Genes: PXDN

440. (No2) (HMR_6602No2)
   pmet_HMR_6602 [cytosol] + 4.5314e-05 prot_Q92626 [extracellular] -> alloxan [cytosol] + 2 H+ [cytosol] + urea [cytosol]
   Genes: PXDN

441. (arm) (arm_HMR_6603)
   H2O2 + urate -> pmet_HMR_6603  (extracellular)
   Genes: PRDX6 or PXDN

442. (No1) (HMR_6603No1)
   2.9026e-07 prot_P30041 + pmet_HMR_6603 -> alloxan + 2 H+ + urea  (extracellular)
   Genes: PRDX6

443. (reversible) (arm) (arm_HMR_6603_REV)
   alloxan + 2 H+ + urea -> pmet_HMR_6603_REV  (extracellular)
   Genes: PRDX6 or PXDN

444. (reversible) (No1) (HMR_6603_REVNo1)
   1.3275e-08 prot_P30041 + pmet_HMR_6603_REV -> H2O2 + urate  (extracellular)
   Genes: PRDX6

445. (reversible) (No2) (HMR_6603_REVNo2)
   2.0425e-05 prot_Q92626 + pmet_HMR_6603_REV -> H2O2 + urate  (extracellular)
   Genes: PXDN

446. (No2) (HMR_6603No2)
   4.5314e-05 prot_Q92626 + pmet_HMR_6603 -> alloxan + 2 H+ + urea  (extracellular)
   Genes: PXDN